Alanine, aspartate and glutamate metabolism in Lactiplantibacillus plantarum
Subsystem of Lactobacillus plantarum strain Nizo2259 (Tjmoutinho/Lactobacillus), a genome-scale metabolic model of Lactiplantibacillus plantarum. It holds 14 reactions and 21 genes.
The model file names no subsystems; reactions are grouped by the subsystem or pathway that their identifiers have in BiGG, VMH, KEGG or MetaCyc, so a group may be only a fragment of its pathway.

reaction | equation | compartment | EC | gene rule | PMID
rxn00509_c: Succinate-semialdehyde:NADP+ oxidoreductase | H2O + NADP + 4-Oxobutanoate → NADPH + Succinate + 2 H+ | cytosol | 1.2.1.16, 1.2.1.79 | 1590_._234_._peg_._2784 | -
rxn00345_c: N-Acetyl-L-aspartate amidohydrolase | H2O + N-Acetyl-L-aspartate ⇌ Acetate + L-Aspartate | cytosol | 3.5.1.15 | 1590_._234_._peg_._1356 | -
rxn00416_c: L-aspartate:L-glutamine amido-ligase (AMP-forming) | H2O + ATP + L-Aspartate + L-Glutamine → PPi + AMP + L-Glutamate + 2 H+ + L-Asparagine | cytosol | 6.3.5.4 | 1590_._234_._peg_._2112 or 1590_._234_._peg_._2213 | -
rxn00187_c: L-Glutamate:ammonia ligase (ADP-forming) | ATP + NH3 + L-Glutamate → ADP + Phosphate + L-Glutamine + H+ | cytosol | 6.3.1.2 | 1590_._234_._peg_._574 | -
rxn00184_c: L-Glutamate:NADP+ oxidoreductase (deaminating) | H2O + NADP + L-Glutamate ⇌ NADPH + NH3 + 2-Oxoglutarate + H+ | cytosol | 1.4.1.3, 1.4.1.4 | 1590_._234_._peg_._3227 | -
rxn00260_c: L-Aspartate:2-oxoglutarate aminotransferase | 2-Oxoglutarate + L-Aspartate ⇌ L-Glutamate + Oxaloacetate | cytosol | 2.6.1.1 | 1590_._234_._peg_._1412 or 1590_._234_._peg_._1413 or 1590_._234_._peg_._2015 or 1590_._234_._peg_._2974 or 1590_._234_._peg_._2976 or 1590_._234_._peg_._3320 or 1590_._234_._peg_._388 | -
rxn00194_c: L-glutamate 1-carboxy-lyase (4-aminobutanoate-forming) | L-Glutamate + H+ → CO2 + GABA | cytosol | 4.1.1.15 | 1590_._234_._peg_._655 | -
rxn00342_c: L-Asparagine amidohydrolase | H2O + L-Asparagine → NH3 + L-Aspartate | cytosol | 3.5.1.1, 3.5.1.38 | 1590_._234_._peg_._1457 | -
rxn00340_c: L-Aspartate:ammonia ligase (AMP-forming) | ATP + NH3 + L-Aspartate → PPi + AMP + 2 H+ + L-Asparagine | cytosol | 6.3.1.1, 6.3.5.4 | 1590_._234_._peg_._2091 | -
rxn01434_c: L-Citrulline:L-aspartate ligase (AMP-forming) | ATP + L-Aspartate + Citrulline ⇌ PPi + AMP + 2 H+ + L-Argininosuccinate | cytosol | 6.3.4.5 | 1590_._234_._peg_._1929 | -
rxn00802_c: 2-(Nomega-L-arginino)succinate arginine-lyase (fumarate-forming) | L-Argininosuccinate ⇌ L-Arginine + Fumarate | cytosol | 4.3.2.1 | 1590_._234_._peg_._1930 | -
rxn00347_c: L-Aspartate ammonia-lyase | L-Aspartate ⇌ NH3 + Fumarate | cytosol | 3.5.1.38, 4.3.1.1 | 1590_._234_._peg_._919 or 1590_._234_._peg_._920 | -
rxn00508_c: Succinate-semialdehyde:NAD+ oxidoreductase | H2O + NAD + 4-Oxobutanoate → NADH + Succinate + 2 H+ | cytosol | 1.2.1.16, 1.2.1.24 | 1590_._234_._peg_._2784 | -
rxn00113_c: Carbon-dioxide:ammonia ligase (ADP-forming,carbamate-phosphorylating) | H2O + 2 ATP + CO2 + NH3 ⇌ 2 ADP + Phosphate + 3 H+ + Carbamoylphosphate | cytosol | 6.3.4.16, 6.3.4.16- | 1590_._234_._peg_._3398 | -